AGORA2 Staphylococcus aureus M1244: Pyrimidine catabolism
Organism: Staphylococcus aureus M1244
10 reactions and 4 genes.

1. DCMP Deaminase, EC 3.5.4.12
   dCMP + H2O + H+ ⇌ dUMP + Ammonium  (cytosol)
   Genes: WWE_RS16695
   Rhea 22927; KEGG R01663; MetaNetX MNXR97185

2. 5-Nucleotidase (dUMP), EC 3.1.3.5, 3.1.3.89
   dUMP + H2O → Deoxyuridine + phosphate  (cytosol)
   Genes: WWE_RS09770
   Rhea 29358; KEGG R02102; MetaNetX MNXR102028

3. 5-Nucleotidase (UMP), EC 3.1.3.5
   H2O + UMP → phosphate + Uridine  (cytosol)
   Genes: WWE_RS09770
   Rhea 29362; KEGG R00963; MetaNetX MNXR102032

4. Pyrimidine-Nucleoside Phosphorylase (Uracil), EC 2.4.2.2, 2.4.2.3
   phosphate + Uridine ⇌ alpha-D-Ribose 1-phosphate + uracil  (cytosol)
   Genes: WWE_RS06815
   Rhea 24391; KEGG R01876; MetaNetX MNXR103377

5. pyrimidine nucleoside phosphorylase cytosine, EC 2.4.2.2
   cytosine + alpha-D-Ribose 1-phosphate ⇌ Cytidine + phosphate  (cytosol)
   Genes: WWE_RS06815
   MetaNetX MNXR4547

6. Cytidine Deaminase, EC 3.5.4.5
   Cytidine + H2O + H+ → Ammonium + Uridine  (cytosol)
   Genes: WWE_RS16595
   Rhea 16072; KEGG R01878; MetaNetX MNXR97039

7. 5-Nucleotidase (dCMP), EC 3.1.3.5, 3.1.3.89
   dCMP + H2O → Deoxycytidine + phosphate  (cytosol)
   Genes: WWE_RS09770
   Rhea 29366; KEGG R01664; MetaNetX MNXR102033

8. Deoxycytidine Deaminase, EC 3.5.4.5
   Deoxycytidine + H2O + H+ → Deoxyuridine + Ammonium  (cytosol)
   Genes: WWE_RS16595
   Rhea 13436; KEGG R02485; MetaNetX MNXR97207

9. 5-Nucleotidase (CMP), EC 3.1.3.5, 3.1.3.91
   CMP + H2O → Cytidine + phosphate  (cytosol)
   Genes: WWE_RS09770
   Rhea 29370; KEGG R00511; MetaNetX MNXR102034

10. 5-Nucleotidase (dTMP), EC 3.1.3.35, 3.1.3.5, 3.1.3.89
   dTMP + H2O → phosphate + Thymidine  (cytosol)
   Genes: WWE_RS09770
   Rhea 11083; KEGG R01569; MetaNetX MNXR102035

Genes: WWE_RS16595, WWE_RS16695, WWE_RS09770, WWE_RS06815